# Cardiolipin Biosynthesis CL(18:2(9Z,12Z)/18:1(9Z)/18:4(6Z,9Z,12Z,15Z)/16:1(9Z)) (SMP0217471)

Organism: Homo sapiens
Category: Metabolic

## Description
Cardiolipin (CL) is an important component of the inner mitochondrial membrane where it constitutes about 20% of the total lipid composition. It is essential for the optimal function of numerous enzymes that are involved in mitochondrial energy metabolism (Wikipedia). Cardiolipin biosynthesis occurs mainly in the mitochondria, but there also exists an alternative synthesis route for CDP-diacylglycerol that takes place in the endoplasmic reticulum. This second route may supplement this pathway. All membrane-localized enzymes are coloured dark green in the image. First, dihydroxyacetone phosphate (or glycerone phosphate) from glycolysis is used by the cytosolic enzyme glycerol-3-phosphate dehydrogenase [NAD(+)] to synthesize sn-glycerol 3-phosphate. Second, the mitochondrial outer membrane enzyme glycerol-3-phosphate acyltransferase esterifies an acyl-group to the sn-1 position of sn-glycerol 3-phosphate to form 1-acyl-sn-glycerol 3-phosphate (lysophosphatidic acid or LPA). Third, the enzyme 1-acyl-sn-glycerol-3-phosphate acyltransferase converts LPA into phosphatidic acid (PA or 1,2-diacyl-sn-glycerol 3-phosphate) by esterifying an acyl-group to the sn-2 position of the glycerol backbone. PA is then transferred to the inner mitochondrial membrane to continue cardiolipin synthesis. Fourth, magnesium-dependent phosphatidate cytidylyltransferase catalyzes the conversion of PA into CDP-diacylglycerol. Fifth, CDP-diacylglycerol--glycerol-3-phosphate 3-phosphatidyltransferase synthesizes phosphatidylglycerophosphate (PGP). Sixth, phosphatidylglycerophosphatase and protein-tyrosine phosphatase dephosphorylates PGP to form phosphatidylglycerol (PG). Last, cardiolipin synthase catalyzes the synthesis of cardiolipin by transferring a phosphatidyl group from a second CDP-diacylglycerol to PG. It requires a divalent metal cation cofactor.

## References
PMID 16678169, PMID 21173190, PMID 22409430, PMID 16460752, PMID 24549054, PMID 7772607, PMID 14702039, PMID 17974005